# Cardiolipin Biosynthesis CL(16:0/16:1(9Z)/20:5(5Z,8Z,11Z,14Z,17Z)/20:3(11Z,14Z,17Z)) (SMP0223748)

Organism: Homo sapiens
Category: Metabolic

## Summary
Cardiolipin (CL) is an important component of the inner mitochondrial membrane where it constitutes about 20% of the total lipid composition. It is essential for the optimal function of numerous enzymes that are involved in mitochondrial energy metabolism (Wikipedia). Cardiolipin biosynthesis occurs mainly in the mitochondria, but there also exists an alternative synthesis route for CDP-diacylglycerol that takes place in the endoplasmic reticulum. This second route may supplement this pathway. All membrane-localized enzymes are coloured dark green in the image. First, dihydroxyacetone phosphate (or glycerone phosphate) from glycolysis is used by the cytosolic enzyme glycerol-3-phosphate dehydrogenase [NAD(+)] to synthesize sn-glycerol 3-phosphate. Second, the mitochondrial outer membrane enzyme glycerol-3-phosphate acyltransferase esterifies an acyl-group to the sn-1 position of sn-glycerol 3-phosphate to form 1-acyl-sn-glycerol 3-phosphate (lysophosphatidic acid or LPA). Third, the enzyme 1-acyl-sn-glycerol-3-phosphate acyltransferase converts LPA into phosphatidic acid (PA or 1,2-diacyl-sn-glycerol 3-phosphate) by esterifying an acyl-group to the sn-2 position of the glycerol backbone. PA is then transferred to the inner mitochondrial membrane to continue cardiolipin synthesis. Fourth, magnesium-dependent phosphatidate cytidylyltransferase catalyzes the conversion of PA into CDP-diacylglycerol. Fifth, CDP-diacylglycerol--glycerol-3-phosphate 3-phosphatidyltransferase synthesizes phosphatidylglycerophosphate (PGP). Sixth, phosphatidylglycerophosphatase and protein-tyrosine phosphatase dephosphorylates PGP to form phosphatidylglycerol (PG). Last, cardiolipin synthase catalyzes the synthesis of cardiolipin by transferring a phosphatidyl group from a second CDP-diacylglycerol to PG. It requires a divalent metal cation cofactor.

## Reactions among these elements
1. Dihydroxyacetone phosphate + NADH => Glycerol 3-phosphate + NAD; catalyst: Glycerol-3-phosphate dehydrogenase [NAD(+)], cytoplasmic (GPD1)

## Proteins
Glycerol-3-phosphate dehydrogenase [NAD(+)], cytoplasmic (GPD1, P21695); 1-Acyl-sn-glycerol-3-phosphate acyltransferase epsilon (AGPAT5, Q9NUQ2); Phosphatidate cytidylyltransferase 2 (CDS2, O95674); CDP-diacylglycerol--glycerol-3-phosphate 3-phosphatidyltransferase, mitochondrial (PGS1, Q32NB8); Phosphatidylglycerophosphatase and protein-tyrosine phosphatase 1 (PTPMT1, Q8WUK0); Cardiolipin synthase (CRLS1, Q9UJA2); Glycerol-3-phosphate acyltransferase

## Genes in the diagram
GPAM

## Metabolites
CDP-DG(14:0/14:0); CDP-DG(16:0/14:0); Coenzyme A; Cytidine monophosphate; Cytidine triphosphate; Dihydroxyacetone phosphate; Glycerol 3-phosphate; Hydrogen Ion; LysoPA(16:0/0:0); NAD; NADH; Oleoyl-CoA; PA(16:0/14:0); PG(16:0/16:0); PGP(16:0/14:0); Phosphate; Pyrophosphate; Tetradecanoyl-CoA ; Water

## References
PMID 16678169, PMID 21173190, PMID 22409430, PMID 16460752, PMID 24549054, PMID 7772607, PMID 14702039, PMID 17974005